1952454.0 (lanl/friendlyNets): Transport
Organism: Prevotellaceae bacterium UBA1633
69 reactions and 32 genes.
The model file names no subsystems; reactions are grouped by the subsystem or pathway that their identifiers have in BiGG, VMH, KEGG or MetaCyc, so a group may be only a fragment of its pathway.

1. ADNt2r
   H+ [extracellular space] + Adenosine [extracellular space] ⇌ Adenosine [cytosol] + H+ [cytosol]
   Genes: MCI7777900.1

2. Lead (Pb+2) ABC transporter
   Pb [cytosol] + H2O [cytosol] + ATP [cytosol] → Pb [extracellular space] + ADP [cytosol] + Phosphate [cytosol] + H+ [cytosol]
   Genes: MCI7777547.1 or MCI7776977.1 or MCI7776840.1

3. deoxyuridine transport in via proton symport (periplasm)
   Deoxyuridine [extracellular space] + H+ [extracellular space] ⇌ Deoxyuridine [cytosol] + H+ [cytosol]
   Genes: MCI7777900.1

4. phosphate ABC transporter permease protein
   PPi [cytosol] + H+ [cytosol] → PPi [extracellular space] + H+ [extracellular space]
   Genes: MCI7776680.1

5. Cadmium-translocating P-type ATPase, EC 3.6.3.3, 3.6.3.46, 3.A.3.-.-
   Cd2+ [cytosol] + H2O [cytosol] + ATP [cytosol] → Cd2+ [extracellular space] + ADP [cytosol] + Phosphate [cytosol] + H+ [cytosol]
   Genes: MCI7777547.1 or MCI7776977.1 or MCI7776840.1

6. Cob(1)alamin transport via ABC system (periplasm), EC 3.6.3.33
   Cbl [extracellular space] + H2O [cytosol] + ATP [cytosol] → Cbl [cytosol] + ADP [cytosol] + Phosphate [cytosol] + H+ [cytosol]
   Genes: MCI7776980.1 or MCI7777782.1

7. INSt2r
   Inosine [extracellular space] + H+ [extracellular space] ⇌ H+ [cytosol] + Inosine [cytosol]
   Genes: MCI7777900.1

8. Transport of cytidine, extracellular
   Cytidine [extracellular space] + H+ [extracellular space] ⇌ H+ [cytosol] + Cytidine [cytosol]
   Genes: MCI7777900.1

9. calcium transport in/out via proton antiporter, EC 2.A.19.-.-
   Ca2+ [cytosol] + H+ [extracellular space] ⇌ Ca2+ [extracellular space] + H+ [cytosol]
   Genes: MCI7776415.1

10. glycerol-3-phosphate transport in via proton symport
   Glycerol-3-phosphate [extracellular space] + H+ [extracellular space] ⇌ H+ [cytosol] + Glycerol-3-phosphate [cytosol]
   Genes: MCI7776683.1 or MCI7776106.1 or MCI7777824.1

11. Transport of thymidine, extracellular
   Thymidine [extracellular space] + H+ [extracellular space] ⇌ Thymidine [cytosol] + H+ [cytosol]
   Genes: MCI7777900.1

12. chromate transport out via proton antiport, EC 2.A.51.-.-
   chromate [cytosol] + H+ [extracellular space] ⇌ chromate [extracellular space] + H+ [cytosol]
   Genes: MCI7776782.1 or MCI7776781.1

13. Ammonia transport via diffusion
   NH3 [extracellular space] ⇌ NH3 [cytosol]
   Genes: MCI7776127.1

14. potassium irreversible transport via proton symporter, EC 2.A.37.-.-
   K+ [extracellular space] + H+ [extracellular space] ⇌ K+ [cytosol] + H+ [cytosol]
   Genes: MCI7776567.1 or MCI7777356.1

15. phosphate-transporting ATPase, EC 3.6.3.27, 3.A.1.7.-, 7.3.2.1
   Phosphate [extracellular space] + H2O [cytosol] + ATP [cytosol] → ADP [cytosol] + 2 Phosphate [cytosol] + H+ [cytosol]
   Genes: MCI7777354.1 or MCI7777897.1 or MCI7777355.1

16. Transport of deoxyadenosine, extracellular
   Deoxyadenosine [extracellular space] + H+ [extracellular space] ⇌ Deoxyadenosine [cytosol] + H+ [cytosol]
   Genes: MCI7777900.1

17. Uridine permease
   Uridine [extracellular space] + H+ [extracellular space] ⇌ H+ [cytosol] + Uridine [cytosol]
   Genes: MCI7777900.1

18. Transport of deoxycytidine, extracellular
   Deoxycytidine [extracellular space] + H+ [extracellular space] ⇌ H+ [cytosol] + Deoxycytidine [cytosol]
   Genes: MCI7777900.1

19. deoxyguanosine transport in via proton symport (periplasm)
   Deoxyguanosine [extracellular space] + H+ [extracellular space] ⇌ H+ [cytosol] + Deoxyguanosine [cytosol]
   Genes: MCI7777900.1

20. D-glucuronate transport via proton symport, reversible, EC 2.A.1.14.-
   Glucuronate [extracellular space] + H+ [extracellular space] ⇌ Glucuronate [cytosol] + H+ [cytosol]
   Genes: MCI7776413.1

21. Xanthine ion-coupled transport, EC 2.A.40.-.-
   XAN [extracellular space] + H+ [extracellular space] ⇌ H+ [cytosol] + XAN [cytosol]
   Genes: MCI7776114.1

22. deoxyinosine transport in via proton symport (periplasm)
   Deoxyinosine [extracellular space] + H+ [extracellular space] ⇌ Deoxyinosine [cytosol] + H+ [cytosol]
   Genes: MCI7777900.1

23. D-galacturonate transport via proton symport, reversible, EC 2.A.1.14.-
   D-Galacturonate [extracellular space] + H+ [extracellular space] ⇌ H+ [cytosol] + D-Galacturonate [cytosol]
   Genes: MCI7776413.1

24. iron (II) transport via diffusion (extracellular to periplasm)
   Fe2+ [cytosol] ⇌ Fe2+ [extracellular space]
   Genes: MCI7777712.1

25. Inorganic phosphate transporter, EC 2.A.20.-.-
   Phosphate [cytosol] + H+ [cytosol] → Phosphate [extracellular space] + H+ [extracellular space]
   Genes: MCI7776680.1

26. Proton sodium antiport
   Na+ [extracellular space] + H+ [cytosol] ⇌ Na+ [cytosol] + H+ [extracellular space]
   Genes: MCI7777040.1 or MCI7777040.1 or MCI7776286.1 or MCI7776415.1

27. phosphonate-transporting ATPase, EC 3.6.3.28, 7.3.2.2
   Phosphonate [extracellular space] + H2O [cytosol] + ATP [cytosol] → Phosphonate [cytosol] + ADP [cytosol] + Phosphate [cytosol] + H+ [cytosol]
   Genes: MCI7775985.1

28. Guanosine ion-coupled transport
   Guanosine [extracellular space] + H+ [extracellular space] ⇌ H+ [cytosol] + Guanosine [cytosol]
   Genes: MCI7777900.1

29. Mercury (Hg+2) ABC transporter (periplasm)
   Hg2+ [cytosol] + H2O [cytosol] + ATP [cytosol] → Hg2+ [extracellular space] + ADP [cytosol] + Phosphate [cytosol] + H+ [cytosol]
   Genes: MCI7777547.1 or MCI7776977.1 or MCI7776840.1

30. phosphate transport in/out via three Na+ symporter, EC 2.A.58.-.-
   Phosphate [extracellular space] + 3 Na+ [extracellular space] ⇌ Phosphate [cytosol] + 3 Na+ [cytosol]
   Genes: MCI7776679.1

31. L-fucose transport via proton symport
   L-Fucose [extracellular space] + H+ [extracellular space] ⇌ L-Fucose [cytosol] + H+ [cytosol]
   Genes: MCI7776583.1

32. sulfate transport in via proton symport, EC 2.A.53.-.-
   Sulfate [extracellular space] + H+ [extracellular space] ⇌ Sulfate [cytosol] + H+ [cytosol]
   Genes: MCI7777011.1

33. Vitamin ABC transport
   Vitamin B12 [extracellular space] + H2O [cytosol] + ATP [cytosol] → Vitamin B12 [cytosol] + ADP [cytosol] + Phosphate [cytosol] + H+ [cytosol]
   Genes: MCI7776980.1 or MCI7777782.1

34. Uracil permease, EC 2.A.40.-.-
   Uracil [extracellular space] + H+ [extracellular space] ⇌ H+ [cytosol] + Uracil [cytosol]
   Genes: MCI7777546.1

35. L-rhamnose transport via proton symport
   L-Rhamnose [extracellular space] + H+ [extracellular space] ⇌ H+ [cytosol] + L-Rhamnose [cytosol]
   Genes: MCI7777610.1

36. adenine transport in via proton symport
   Adenine [extracellular space] + H+ [extracellular space] ⇌ H+ [cytosol] + Adenine [cytosol]
   Genes: MCI7777900.1

37. Adenosylcobalamin transport via ABC system (periplasm), EC 3.6.3.33
   Calomide [extracellular space] + H2O [cytosol] + ATP [cytosol] → ADP [cytosol] + Phosphate [cytosol] + H+ [cytosol] + Calomide [cytosol]
   Genes: MCI7777782.1 or MCI7776980.1

38. TRANS-RXN-213.ce
   Oxalate [extracellular space] + Formate [cytosol] ⇌ Formate [extracellular space] + Oxalate [cytosol]
   Genes: MCI7777620.1

39. H2Ot5
   H2O [cytosol] → H2O [extracellular space]

40. Mg2+-importing ATPase, EC 3.6.3.2, 7.2.2.m
   Mg [extracellular space] + H2O [cytosol] + ATP [cytosol] → Mg [cytosol] + ADP [cytosol] + Phosphate [cytosol] + H+ [cytosol]

41. ATP phosphohydrolase (ferric-ion-transporting), EC 3.6.3.30, 7.2.2.e
   fe3 [extracellular space] + H2O [cytosol] + ATP [cytosol] → fe3 [cytosol] + ADP [cytosol] + Phosphate [cytosol] + H+ [cytosol]

42. O2 transport via diffusion
   O2 [extracellular space] ⇌ O2 [cytosol]

43. CO2 transporter via diffusion
   CO2 [extracellular space] ⇌ CO2 [cytosol]

44. CoA transporter
   CoA [extracellular space] → CoA [cytosol]

45. Trimetaphosphate transport in via proton symport
   H+ [extracellular space] + Thiamine phosphate [extracellular space] → H+ [cytosol] + Thiamine phosphate [cytosol]

46. Fatty acid (dodecanoate) transport via facilitated irreversible diffusion (extracellular to periplasm)
   ddca [extracellular space] → ddca [cytosol]

47. oligopeptide-transporting ATPase, EC 3.6.3.23, 3.A.1.5.-
   H2O [cytosol] + ATP [cytosol] + Gly-Met [extracellular space] → ADP [cytosol] + Phosphate [cytosol] + H+ [cytosol] + Gly-Met [cytosol]

48. Transport of 7,8-diaminononanoate, extracellular
   7-8-Diaminononanoate [cytosol] + H+ [cytosol] → H+ [extracellular space] + 7-8-Diaminononanoate [extracellular space]

49. S-adenosylmethionine permease SAM3
   S-Adenosyl-L-methionine [extracellular space] + H+ [extracellular space] → S-Adenosyl-L-methionine [cytosol] + H+ [cytosol]

50. NADH dehydrogenase (demethylmenaquinone-8 & 2.8 protons), EC 1.6.5.3
   NAD [cytosol] + 2.8 H+ [extracellular space] + 2-Demethylmenaquinol 8 [cytosol] → NADH [cytosol] + 3.8 H+ [cytosol] + 2-Demethylmenaquinone 8 [cytosol]

51. ARGt2
   L-Arginine [extracellular space] + H+ [extracellular space] → L-Arginine [cytosol] + H+ [cytosol]

52. Heme transport via ABC system
   H2O [cytosol] + ATP [cytosol] + Heme [extracellular space] → ADP [cytosol] + Phosphate [cytosol] + Heme [cytosol] + H+ [cytosol]

53. ZN2t4
   Zn2+ [extracellular space] + H+ [cytosol] + K+ [cytosol] → Zn2+ [cytosol] + H+ [extracellular space] + K+ [extracellular space]

54. Tetradecanoate transport via proton symport
   H+ [extracellular space] + Myristic acid [extracellular space] → H+ [cytosol] + Myristic acid [cytosol]

55. manganese transport in via proton symport, EC 2.A.55.-.-
   Mn2+ [extracellular space] + H+ [extracellular space] → Mn2+ [cytosol] + H+ [cytosol]

56. cobalt (Co+2) transport via diffusion (extracellular to periplasm)
   Co2+ [extracellular space] → Co2+ [cytosol]

57. L-methionine S-oxide transport via ABC system
   H2O [cytosol] + ATP [cytosol] + L-Methionine S-oxide [extracellular space] → ADP [cytosol] + Phosphate [cytosol] + H+ [cytosol] + L-Methionine S-oxide [cytosol]

58. Transport of 8-amino-7-oxononanoate, extracellular
   H+ [extracellular space] + 8-Amino-7-oxononanoate [extracellular space] → H+ [cytosol] + 8-Amino-7-oxononanoate [cytosol]

59. 1,2 diacylglycerol transport via flipping (periplasm to cytoplasm, n-C18:0)
   1,2-Diacyl-sn-glycerol dioctadecanoyl [extracellular space] → 1,2-Diacyl-sn-glycerol dioctadecanoyl [cytosol]

60. L-cystine transport via ABC system, EC 3.A.1.3.-
   H2O [cytosol] + ATP [cytosol] + L-Cystine [extracellular space] → ADP [cytosol] + Phosphate [cytosol] + H+ [cytosol] + L-Cystine [cytosol]

61. Reduced glutathione via ABC system (periplasm), EC 7.4.2.i
   H2O [cytosol] + ATP [cytosol] + GSH [extracellular space] → ADP [cytosol] + Phosphate [cytosol] + GSH [cytosol] + H+ [cytosol]

62. magnesium (Mg+2) transport in/out via proton antiport (periplasm)
   2 H+ [cytosol] + Mg [extracellular space] → 2 H+ [extracellular space] + Mg [cytosol]

63. TRANS-RXNBWI-115525
   H+ [cytosol] + fe3 [extracellular space] → H+ [extracellular space] + fe3 [cytosol]

64. Copper transport via ABC system
   Cu2+ [extracellular space] + H2O [cytosol] + ATP [cytosol] → Cu2+ [cytosol] + ADP [cytosol] + Phosphate [cytosol] + H+ [cytosol]
   Genes: MCI7777547.1 or MCI7776977.1 or MCI7776840.1

65. Copper-transporting ATPase, EC 3.6.3.-, 3.6.3.4, 3.A.3.-.-
   H2O [cytosol] + ATP [cytosol] + Cu2+ [cytosol] → ADP [cytosol] + Phosphate [cytosol] + Cu2+ [extracellular space] + H+ [cytosol]
   Genes: MCI7777547.1 or MCI7776977.1 or MCI7776840.1

66. chloride (Cl-1) transport via diffusion (extracellular to periplasm)
   Cl- [cytosol] ⇌ Cl- [extracellular space]
   Genes: MCI7777058.1 or MCI7777058.1

67. Chloride/proton antiport
   H+ [cytosol] + 2 Cl- [extracellular space] → H+ [extracellular space] + 2 Cl- [cytosol]

68. cytochrome-aa oxidase (2 protons translocated)
   cytochrome-aa-red [cytosol] + 0.5 O2 [cytosol] + 4 H+ [cytosol] → cytochrome-aa-ox [cytosol] + H2O [cytosol] + 2 H+ [extracellular space]

69. cytochrome-aa reductase (menaquinol: 2 protons)
   Menaquinol 8 [cytosol] + cytochrome-aa-ox [cytosol] → 2 H+ [extracellular space] + Menaquinone 8 [cytosol] + cytochrome-aa-red [cytosol]